poly(ribitol phosphate) wall teichoic acid biosynthesis I (B. subtilis) in an organism or community that the file does not name
Subsystem of B_producta (DriesClose/Validation-PaRMMoSaHN), a genome-scale metabolic model of an organism or community that the file does not name. It holds 4 reactions and 24 genes.

- H2O + ATP => Phosphate + H+ + ADP in the cytosol. ATP phosphohydrolase (protein-secreting) (EC 7.1.2.2, 3.6.3.14), encoded by (OCPOBL_09845 and (OCPOBL_09855 or OCPOBL_16515 or OCPOBL_17580)) or OCPOBL_00865 or OCPOBL_00870 or OCPOBL_01850 or OCPOBL_01920 or OCPOBL_02400 or OCPOBL_02405 or OCPOBL_03790 or OCPOBL_08860 or OCPOBL_08865 or OCPOBL_10140 or OCPOBL_10145 or OCPOBL_10250 or OCPOBL_15060 or OCPOBL_16585 or OCPOBL_17610 or OCPOBL_24365 or OCPOBL_24370 or OCPOBL_25305 or OCPOBL_25310 or OCPOBL_28795.
- Prenol-45n teichoic acid + Peptidoglycan polymer (n-1 subunits) <=> H+ + Undecaprenylphosphate + glycerol teichoic acid (n=45), linked, unsubstituted in the cytosol. Teichoic acid (unsubstituted) export (EC 7.5.2.4, 3.6.3.40), encoded by OCPOBL_01850 or OCPOBL_01920.
- Peptidoglycan polymer (n-1 subunits) + Prenol-45n teichoic acid-glucose substituted <=> H+ + Undecaprenylphosphate + glycerol teichoic acid (n=45), linked, glucose substituted in the cytosol. Teichoic acid (glucose substituted) export (EC 7.5.2.4, 3.6.3.40), encoded by OCPOBL_01850 or OCPOBL_01920.
- Peptidoglycan polymer (n-1 subunits) + Prenol-45n teichoic acid-alanine substituted <=> H+ + Undecaprenylphosphate + glycerol teichoic acid (n=45), linked, D-ala substituted in the cytosol. Teichoic acid (D-alanine substituted) export (EC 7.5.2.4, 3.6.3.40), encoded by OCPOBL_01850 or OCPOBL_01920.